L-histidine biosynthesis in an organism or community that the file does not name
Subsystem of bin_216 (David-Lee86/min-com-choc), a genome-scale metabolic model of an organism or community that the file does not name. It holds 10 reactions and 11 genes.

1. 5-Amino-2-oxopentanoate:2-oxoglutarate aminotransferase
   L-histidinol phosphate + 2-oxoglutarate <-> 3-(imidazol-4-yl)-2-oxopropyl phosphate + L-glutamate  (cytosol)
   Genes: bin_216_contig5_27190_28149_-

2. 1-(5-Phospho-D-ribosyl)-ATP:pyrophosphate phosphoribosyl-transferase
   1-(5-phospho-β-D-ribosyl)-ATP + diphosphate <-> ATP + 5-phospho-α-D-ribose 1-diphosphate  (cytosol)
   Genes: bin_216_contig5_32768_33400_-

3. L-Histidinol-phosphate phosphohydrolase
   L-histidinol phosphate + H2O -> histidinol + phosphate  (cytosol)
   Genes: bin_216_contig5_34955_35740_-

4. L-Histidinol:NAD+ oxidoreductase
   histidinol + NAD+ <-> H+ + histidinal + NADH  (cytosol)

5. L-Histidinal:NAD+ oxidoreductase
   histidinal + NAD+ + H2O -> 2 H+ + L-histidine + NADH  (cytosol)

6. Phosphoribosyl-ATP pyrophosphohydrolase
   1-(5-phospho-β-D-ribosyl)-ATP + H2O -> 1-(5-phospho-β-D-ribosyl)-AMP + diphosphate + H+  (cytosol)
   Genes: (bin_216_contig5_28481_28804_-) or (bin_216_contig5_28342_28479_-)

7. 1-(5-phospho-D-ribosyl)-AMP 1,6-hydrolase
   1-(5-phospho-β-D-ribosyl)-AMP + H2O -> 1-(5-phospho-β-D-ribosyl)-5-[(5-phosphoribosylamino)methylideneamino]imidazole-4-carboxamide  (cytosol)
   Genes: bin_216_contig5_28481_28804_-

8. N-(5'-Phospho-D-ribosylformimino)-5-amino-1-
   1-(5-phospho-β-D-ribosyl)-5-[(5-phosphoribosylamino)methylideneamino]imidazole-4-carboxamide -> phosphoribulosylformimino-AICAR-phosphate  (cytosol)
   Genes: (bin_216_contig5_29548_29832_-) or (bin_216_contig5_29898_30272_-)

9. imidazoleglycerol-phosphate synthase
   phosphoribulosylformimino-AICAR-phosphate + L-glutamine -> H+ + L-glutamate + D-erythro-1-(imidazol-4-yl)-glycerol 3-phosphate + 5-amino-1-(5-phospho-D-ribosyl)imidazole-4-carboxamide  (cytosol)
   Genes: (bin_216_contig5_29112_29558_-) or (bin_216_contig5_30269_30637_-) or (bin_216_contig5_28801_29049_-)

10. D-erythro-1-(Imidazol-4-yl)glycerol 3-phosphate hydro-lyase
   D-erythro-1-(imidazol-4-yl)-glycerol 3-phosphate -> 3-(imidazol-4-yl)-2-oxopropyl phosphate + H2O  (cytosol)
   Genes: bin_216_contig5_30882_31466_-